adenosylcobinamideGDP salvage from cobinamide II in an organism or community that the file does not name
Subsystem of C_acetobutylicum (DriesClose/Validation-PaRMMoSaHN), a genome-scale metabolic model of an organism or community that the file does not name. It holds 3 reactions and 2 genes.

1. adenosylcobyric acid:(R)-1-aminopropan-2-yl phosphate ligase, EC 6.3.1.10
   ATP + Adenosylcobyric acid + (R)-1-Aminopropan-2-yl phosphate => Phosphate + H+ + ADP + Adenosyl cobinamide phosphate  (cytosol)
   Genes: BCPNCO_03150
   KEGG R06529; MetaNetX MNXR95439

2. Adenosyl cobinamide phosphate guanyltransferase, EC 2.7.7.62
   GTP + Adenosyl cobinamide phosphate <=> PPi + Adenosylcobinamide-GDP  (cytosol)
   Genes: BCPNCO_07225
   KEGG R05222; MetaNetX MNXR95216

3. adenosylcobyric acid:(R)-1-aminopropan-2-ol ligase (ADP-forming), EC 6.3.1.10
   ATP + Adenosylcobyric acid + 1-Aminopropan-2-ol => Phosphate + H+ + ADP + Adenosyl cobinamide  (cytosol)
   Genes: BCPNCO_03150
   KEGG R07302; MetaNetX MNXR95438

Genes: BCPNCO_07225, BCPNCO_03150